Genome-scale model of Yarrowia lipolytica W29 (yhong075-sketch/iyali26_gem): N-Glycan biosynthesis
Organism: Yarrowia lipolytica
11 reactions and 20 genes.

- beta-D-mannosyldiacetylchitobiosyldiphosphodolichol + GDP-alpha-D-mannose -> alpha-D-mannosyl-beta-D-mannosyldiacetylchitobiosyldiphosphodolichol + GDP + H+_p+1 in the Golgi apparatus. alpha 1,2-mannosyltransferase (EC 2.4.1.132, 2.4.1.131, 2.4.1.257), encoded by COBRAProtein159 [YALI1E37764g] or COBRAProtein157 [YALI1D11015g] or COBRAProtein155 [YALI1A06229g] or YALI1_B02637g [YALI1B02637g] or YALI1_E02413g [YALI1E02413g] or YALI1_F33246g [YALI1F33246g].
- GDP-alpha-D-mannose + N,N'-diacetylchitobiosyldiphosphodolichol -> GDP + beta-D-mannosyldiacetylchitobiosyldiphosphodolichol in the cytoplasm. beta-1,4 mannosyltransferase (EC 2.4.1.142), encoded by COBRAProtein209 [YALI1E40471g].
- CTP + dolichol -> H+_p+1 + CDP + dolichyl phosphate in the cytoplasm. dolichol kinase (EC 2.7.1.108), encoded by YALI1_E22718g [YALI1E22718g].
- GDP-alpha-D-mannose [cytoplasm] + dolichyl phosphate [cytoplasm] -> GDP [cytoplasm] + dolichyl D-mannosyl phosphate [endoplasmic reticulum]. dolichyl-phosphate D-mannosyltransferase (EC 2.4.1.83, 2.4.1.-, 2.4.1.32), encoded by YALI1_D08050g [YALI1D08050g] and YALI1_B07538g [YALI1B07538g] and COBRAProtein288 [YALI1A19526g].
- dolichyl D-mannosyl phosphate -> H+_p+1 + dolichyl phosphate + mannan in the endoplasmic reticulum. dolichyl-phosphate-mannose--protein mannosyltransferase (EC 2.4.1.109), encoded by YALI1_C32184g [YALI1C32184g] or COBRAProtein292 [YALI1E07121g] or YALI1_E18121g [YALI1E18121g] or YALI1_D13201g [YALI1D13201g].
- dolichyl phosphate + GDP-mannose -> dolichyl D-mannosyl phosphate + GDP in the endoplasmic reticulum. GDPmannose:dolichyl-phosphate O-beta-D-mannosyltransferase (EC 2.4.1.83), encoded by YALI1_D08050g [YALI1D08050g] and YALI1_B07538g [YALI1B07538g] and COBRAProtein288 [YALI1A19526g].
- dolichyl phosphate + UDP-N-acetyl-D-glucosamine <-> UMP + N-acetyl-D-glucosaminyldiphosphodolichol in the endoplasmic reticulum. UDP-N-Acetyl-D-glucosamine:dolichyl-phosphate N-Acetyl-D-glucosamine phosphotransferase (EC 2.7.8.15), encoded by YALI1_B21618g [YALI1B21618g].
- UDP-N-acetyl-D-glucosamine + N-acetyl-D-glucosaminyldiphosphodolichol -> UDP + N,N-diacetylrhitobiosyldiphosphodolichol in the endoplasmic reticulum. UDP-N-Acetyl-D-glucosamine:N-acetyl-D-glucosaminyl diphosphodolichol N-acetyl-D-glucosaminyltransferase (EC 2.4.1.141), encoded by COBRAProtein1015 [YALI1B15180g] or YALI1_E39395g [YALI1E39395g].
- dolichyl phosphate + UDP-glucose <-> UDP + Dolichyl beta-D-glucosyl phosphate in the endoplasmic reticulum. UDPglucose:dolichyl-phosphate beta-D-glucosyltransferase (EC 2.4.1.117), encoded by YALI1_D07696g [YALI1D07696g].
- H2O + Dolichyl diphosphate -> 3 H+_p+1 + phosphate + dolichyl phosphate in the cytoplasm. Dolichyl-diphosphate phosphohydrolase (EC 3.6.1.43), encoded by YALI1_D26639g [YALI1D26639g].
- H2O + Dolichyl diphosphate -> 3 H+_p+1 + dolichyl phosphate + phosphate in the endoplasmic reticulum. Dolichyl-diphosphate phosphohydrolase (EC 3.6.1.43), encoded by YALI1_D26639g [YALI1D26639g].

Genes: COBRAProtein159, COBRAProtein157, COBRAProtein155, YALI1_B02637g, YALI1_E02413g, YALI1_F33246g, COBRAProtein209, YALI1_E22718g, YALI1_D08050g, YALI1_B07538g, COBRAProtein288, YALI1_C32184g, COBRAProtein292, YALI1_E18121g, YALI1_D13201g, COBRAProtein1015, YALI1_E39395g, YALI1_B21618g, YALI1_D07696g, YALI1_D26639g